Leukotriene metabolism in Homo sapiens (part 4 of 5)
Subsystem of ecModel (SysBioChalmers/EnzymeConstrained_humanModels), a genome-scale metabolic model of Homo sapiens. It holds 938 reactions and 120 genes.

588. (No42) (HMR_1091No42)
   9.4162e-06 prot_Q8IYP9 [extracellular] + pmet_HMR_1091 [nucleus] -> acetyl-CoA [nucleus] + leukotriene E4 [nucleus]
   Genes: ZDHHC23

589. (No43) (HMR_1091No43)
   9.4162e-06 prot_Q8IUH5 [extracellular] + pmet_HMR_1091 [nucleus] -> acetyl-CoA [nucleus] + leukotriene E4 [nucleus]
   Genes: ZDHHC17

590. (No44) (HMR_1091No44)
   9.4162e-06 prot_Q9Y397 [extracellular] + pmet_HMR_1091 [nucleus] -> acetyl-CoA [nucleus] + leukotriene E4 [nucleus]
   Genes: ZDHHC9

591. (No45) (HMR_1091No45)
   9.4162e-06 prot_Q9NUE0 [extracellular] + pmet_HMR_1091 [nucleus] -> acetyl-CoA [nucleus] + leukotriene E4 [nucleus]
   Genes: ZDHHC18

592. (No46) (HMR_1091No46)
   9.4162e-06 prot_Q93015 [extracellular] + pmet_HMR_1091 [nucleus] -> acetyl-CoA [nucleus] + leukotriene E4 [nucleus]
   Genes: NAA80

593. (arm) (arm_HMR_1098)
   13,14-dihydro-15-oxo-lipoxin A4 + NADP+ -> pmet_HMR_1098  (cytosol)
   Genes: HSD3B7 or DHRS2 or HTATIP2 or RDH10 or CBR4 or CTBP1 or RDH13 or BDH2 or HSD11B1L or WWOX or AKR1C1 or ADH5 or AKR1B10 or HSD17B11 or HSD17B8 or RDH14

594. (No1) (HMR_1098No1)
   0.0015753 prot_Q9H2F3 [extracellular] + pmet_HMR_1098 [cytosol] -> 15-oxo-lipoxin A4 [cytosol] + H+ [cytosol] + NADPH [cytosol]
   Genes: HSD3B7

595. (reversible) (arm) (arm_HMR_1098_REV)
   15-oxo-lipoxin A4 + H+ + NADPH -> pmet_HMR_1098_REV  (cytosol)
   Genes: HSD3B7 or DHRS2 or HTATIP2 or RDH10 or CBR4 or CTBP1 or RDH13 or BDH2 or HSD11B1L or WWOX or AKR1C1 or ADH5 or AKR1B10 or HSD17B11 or HSD17B8 or RDH14

596. (reversible) (No1) (HMR_1098_REVNo1)
   0.0015753 prot_Q9H2F3 [extracellular] + pmet_HMR_1098_REV [cytosol] -> 13,14-dihydro-15-oxo-lipoxin A4 [cytosol] + NADP+ [cytosol]
   Genes: HSD3B7

597. (reversible) (No2) (HMR_1098_REVNo2)
   1.5518e-06 prot_Q13268 [extracellular] + pmet_HMR_1098_REV [cytosol] -> 13,14-dihydro-15-oxo-lipoxin A4 [cytosol] + NADP+ [cytosol]
   Genes: DHRS2

598. (reversible) (No3) (HMR_1098_REVNo3)
   1.5518e-06 prot_Q9BUP3 [extracellular] + pmet_HMR_1098_REV [cytosol] -> 13,14-dihydro-15-oxo-lipoxin A4 [cytosol] + NADP+ [cytosol]
   Genes: HTATIP2

599. (reversible) (No4) (HMR_1098_REVNo4)
   0.50505 prot_Q8IZV5 [extracellular] + pmet_HMR_1098_REV [cytosol] -> 13,14-dihydro-15-oxo-lipoxin A4 [cytosol] + NADP+ [cytosol]
   Genes: RDH10

600. (reversible) (No5) (HMR_1098_REVNo5)
   1.5518e-06 prot_Q8N4T8 [extracellular] + pmet_HMR_1098_REV [cytosol] -> 13,14-dihydro-15-oxo-lipoxin A4 [cytosol] + NADP+ [cytosol]
   Genes: CBR4

601. (reversible) (No6) (HMR_1098_REVNo6)
   1.5518e-06 prot_Q13363 [extracellular] + pmet_HMR_1098_REV [cytosol] -> 13,14-dihydro-15-oxo-lipoxin A4 [cytosol] + NADP+ [cytosol]
   Genes: CTBP1

602. (reversible) (No7) (HMR_1098_REVNo7)
   1.5518e-06 prot_Q8NBN7 [extracellular] + pmet_HMR_1098_REV [cytosol] -> 13,14-dihydro-15-oxo-lipoxin A4 [cytosol] + NADP+ [cytosol]
   Genes: RDH13

603. (reversible) (No8) (HMR_1098_REVNo8)
   0.00054825 prot_Q9BUT1 [extracellular] + pmet_HMR_1098_REV [cytosol] -> 13,14-dihydro-15-oxo-lipoxin A4 [cytosol] + NADP+ [cytosol]
   Genes: BDH2

604. (reversible) (No9) (HMR_1098_REVNo9)
   1.5518e-06 prot_Q7Z5J1 [extracellular] + pmet_HMR_1098_REV [cytosol] -> 13,14-dihydro-15-oxo-lipoxin A4 [cytosol] + NADP+ [cytosol]
   Genes: HSD11B1L

605. (reversible) (No10) (HMR_1098_REVNo10)
   1.5518e-06 prot_Q9NZC7 [extracellular] + pmet_HMR_1098_REV [cytosol] -> 13,14-dihydro-15-oxo-lipoxin A4 [cytosol] + NADP+ [cytosol]
   Genes: WWOX

606. (reversible) (No11) (HMR_1098_REVNo11)
   0.00019425 prot_Q04828 [extracellular] + pmet_HMR_1098_REV [cytosol] -> 13,14-dihydro-15-oxo-lipoxin A4 [cytosol] + NADP+ [cytosol]
   Genes: AKR1C1

607. (reversible) (No12) (HMR_1098_REVNo12)
   5.7774e-08 prot_P11766 [extracellular] + pmet_HMR_1098_REV [cytosol] -> 13,14-dihydro-15-oxo-lipoxin A4 [cytosol] + NADP+ [cytosol]
   Genes: ADH5

608. (reversible) (No13) (HMR_1098_REVNo13)
   1.5518e-06 prot_O60218 [extracellular] + pmet_HMR_1098_REV [cytosol] -> 13,14-dihydro-15-oxo-lipoxin A4 [cytosol] + NADP+ [cytosol]
   Genes: AKR1B10

609. (reversible) (No14) (HMR_1098_REVNo14)
   4.7893e-05 prot_Q8NBQ5 [extracellular] + pmet_HMR_1098_REV [cytosol] -> 13,14-dihydro-15-oxo-lipoxin A4 [cytosol] + NADP+ [cytosol]
   Genes: HSD17B11

610. (reversible) (No15) (HMR_1098_REVNo15)
   4.7893e-05 prot_Q92506 [extracellular] + pmet_HMR_1098_REV [cytosol] -> 13,14-dihydro-15-oxo-lipoxin A4 [cytosol] + NADP+ [cytosol]
   Genes: HSD17B8

611. (reversible) (No16) (HMR_1098_REVNo16)
   1.5518e-06 prot_Q9HBH5 [extracellular] + pmet_HMR_1098_REV [cytosol] -> 13,14-dihydro-15-oxo-lipoxin A4 [cytosol] + NADP+ [cytosol]
   Genes: RDH14

612. (No2) (HMR_1098No2)
   1.1067e-06 prot_Q13268 [extracellular] + pmet_HMR_1098 [cytosol] -> 15-oxo-lipoxin A4 [cytosol] + H+ [cytosol] + NADPH [cytosol]
   Genes: DHRS2

613. (No3) (HMR_1098No3)
   1.1067e-06 prot_Q9BUP3 [extracellular] + pmet_HMR_1098 [cytosol] -> 15-oxo-lipoxin A4 [cytosol] + H+ [cytosol] + NADPH [cytosol]
   Genes: HTATIP2

614. (No4) (HMR_1098No4)
   0.15432 prot_Q8IZV5 [extracellular] + pmet_HMR_1098 [cytosol] -> 15-oxo-lipoxin A4 [cytosol] + H+ [cytosol] + NADPH [cytosol]
   Genes: RDH10

615. (No5) (HMR_1098No5)
   1.1067e-06 prot_Q8N4T8 [extracellular] + pmet_HMR_1098 [cytosol] -> 15-oxo-lipoxin A4 [cytosol] + H+ [cytosol] + NADPH [cytosol]
   Genes: CBR4

616. (No6) (HMR_1098No6)
   1.1067e-06 prot_Q13363 [extracellular] + pmet_HMR_1098 [cytosol] -> 15-oxo-lipoxin A4 [cytosol] + H+ [cytosol] + NADPH [cytosol]
   Genes: CTBP1

617. (No7) (HMR_1098No7)
   1.1067e-06 prot_Q8NBN7 [extracellular] + pmet_HMR_1098 [cytosol] -> 15-oxo-lipoxin A4 [cytosol] + H+ [cytosol] + NADPH [cytosol]
   Genes: RDH13

618. (No8) (HMR_1098No8)
   0.00054825 prot_Q9BUT1 [extracellular] + pmet_HMR_1098 [cytosol] -> 15-oxo-lipoxin A4 [cytosol] + H+ [cytosol] + NADPH [cytosol]
   Genes: BDH2

619. (No9) (HMR_1098No9)
   1.1067e-06 prot_Q7Z5J1 [extracellular] + pmet_HMR_1098 [cytosol] -> 15-oxo-lipoxin A4 [cytosol] + H+ [cytosol] + NADPH [cytosol]
   Genes: HSD11B1L

620. (No10) (HMR_1098No10)
   1.1067e-06 prot_Q9NZC7 [extracellular] + pmet_HMR_1098 [cytosol] -> 15-oxo-lipoxin A4 [cytosol] + H+ [cytosol] + NADPH [cytosol]
   Genes: WWOX

621. (No11) (HMR_1098No11)
   0.00018275 prot_Q04828 [extracellular] + pmet_HMR_1098 [cytosol] -> 15-oxo-lipoxin A4 [cytosol] + H+ [cytosol] + NADPH [cytosol]
   Genes: AKR1C1

622. (No12) (HMR_1098No12)
   9.812e-07 prot_P11766 [extracellular] + pmet_HMR_1098 [cytosol] -> 15-oxo-lipoxin A4 [cytosol] + H+ [cytosol] + NADPH [cytosol]
   Genes: ADH5

623. (No13) (HMR_1098No13)
   1.1067e-06 prot_O60218 [extracellular] + pmet_HMR_1098 [cytosol] -> 15-oxo-lipoxin A4 [cytosol] + H+ [cytosol] + NADPH [cytosol]
   Genes: AKR1B10

624. (No14) (HMR_1098No14)
   4.7893e-05 prot_Q8NBQ5 [extracellular] + pmet_HMR_1098 [cytosol] -> 15-oxo-lipoxin A4 [cytosol] + H+ [cytosol] + NADPH [cytosol]
   Genes: HSD17B11

625. (No15) (HMR_1098No15)
   4.7893e-05 prot_Q92506 [extracellular] + pmet_HMR_1098 [cytosol] -> 15-oxo-lipoxin A4 [cytosol] + H+ [cytosol] + NADPH [cytosol]
   Genes: HSD17B8

626. (No16) (HMR_1098No16)
   1.1067e-06 prot_Q9HBH5 [extracellular] + pmet_HMR_1098 [cytosol] -> 15-oxo-lipoxin A4 [cytosol] + H+ [cytosol] + NADPH [cytosol]
   Genes: RDH14

627. (arm) (arm_HMR_1116)
   12-oxo-10,11-dihydro-20-COOH-LTB4 + NADP+ -> pmet_HMR_1116  (cytosol)
   Genes: DHRS4 or CBR1 or CBR3

628. (No1) (HMR_1116No1)
   1.1431e-06 prot_Q9BTZ2 [extracellular] + pmet_HMR_1116 [cytosol] -> 12-oxo-20-carboxy-LTB4 [cytosol] + H+ [cytosol] + NADPH [cytosol]
   Genes: DHRS4

629. (reversible) (arm) (arm_HMR_1116_REV)
   12-oxo-20-carboxy-LTB4 + H+ + NADPH -> pmet_HMR_1116_REV  (cytosol)
   Genes: DHRS4 or CBR1 or CBR3

630. (reversible) (No1) (HMR_1116_REVNo1)
   1.5518e-06 prot_Q9BTZ2 [extracellular] + pmet_HMR_1116_REV [cytosol] -> 12-oxo-10,11-dihydro-20-COOH-LTB4 [cytosol] + NADP+ [cytosol]
   Genes: DHRS4

631. (reversible) (No2) (HMR_1116_REVNo2)
   1.5518e-06 prot_P16152 [extracellular] + pmet_HMR_1116_REV [cytosol] -> 12-oxo-10,11-dihydro-20-COOH-LTB4 [cytosol] + NADP+ [cytosol]
   Genes: CBR1

632. (reversible) (No3) (HMR_1116_REVNo3)
   1.5518e-06 prot_O75828 [extracellular] + pmet_HMR_1116_REV [cytosol] -> 12-oxo-10,11-dihydro-20-COOH-LTB4 [cytosol] + NADP+ [cytosol]
   Genes: CBR3

633. (No2) (HMR_1116No2)
   1.1431e-06 prot_P16152 [extracellular] + pmet_HMR_1116 [cytosol] -> 12-oxo-20-carboxy-LTB4 [cytosol] + H+ [cytosol] + NADPH [cytosol]
   Genes: CBR1

634. (No3) (HMR_1116No3)
   1.1431e-06 prot_O75828 [extracellular] + pmet_HMR_1116 [cytosol] -> 12-oxo-20-carboxy-LTB4 [cytosol] + H+ [cytosol] + NADPH [cytosol]
   Genes: CBR3

635. (arm) (arm_HMR_1117)
   12-oxo-10,11-dihydro-20-COOH-LTB4 + NADP+ -> pmet_HMR_1117  (endoplasmic reticulum)
   Genes: DHRS4 or CBR1 or CBR3

636. (No1) (HMR_1117No1)
   1.1431e-06 prot_Q9BTZ2 [extracellular] + pmet_HMR_1117 [endoplasmic reticulum] -> 12-oxo-20-carboxy-LTB4 [endoplasmic reticulum] + H+ [endoplasmic reticulum] + NADPH [endoplasmic reticulum]
   Genes: DHRS4

637. (reversible) (arm) (arm_HMR_1117_REV)
   12-oxo-20-carboxy-LTB4 + H+ + NADPH -> pmet_HMR_1117_REV  (endoplasmic reticulum)
   Genes: DHRS4 or CBR1 or CBR3

638. (reversible) (No1) (HMR_1117_REVNo1)
   1.5518e-06 prot_Q9BTZ2 [extracellular] + pmet_HMR_1117_REV [endoplasmic reticulum] -> 12-oxo-10,11-dihydro-20-COOH-LTB4 [endoplasmic reticulum] + NADP+ [endoplasmic reticulum]
   Genes: DHRS4

639. (reversible) (No2) (HMR_1117_REVNo2)
   1.5518e-06 prot_P16152 [extracellular] + pmet_HMR_1117_REV [endoplasmic reticulum] -> 12-oxo-10,11-dihydro-20-COOH-LTB4 [endoplasmic reticulum] + NADP+ [endoplasmic reticulum]
   Genes: CBR1

640. (reversible) (No3) (HMR_1117_REVNo3)
   1.5518e-06 prot_O75828 [extracellular] + pmet_HMR_1117_REV [endoplasmic reticulum] -> 12-oxo-10,11-dihydro-20-COOH-LTB4 [endoplasmic reticulum] + NADP+ [endoplasmic reticulum]
   Genes: CBR3

641. (No2) (HMR_1117No2)
   1.1431e-06 prot_P16152 [extracellular] + pmet_HMR_1117 [endoplasmic reticulum] -> 12-oxo-20-carboxy-LTB4 [endoplasmic reticulum] + H+ [endoplasmic reticulum] + NADPH [endoplasmic reticulum]
   Genes: CBR1

642. (No3) (HMR_1117No3)
   1.1431e-06 prot_O75828 [extracellular] + pmet_HMR_1117 [endoplasmic reticulum] -> 12-oxo-20-carboxy-LTB4 [endoplasmic reticulum] + H+ [endoplasmic reticulum] + NADPH [endoplasmic reticulum]
   Genes: CBR3

643. (No1) (HMR_1131No1)
   20-OH-LTB4 [endoplasmic reticulum] + NAD+ [endoplasmic reticulum] + 1.5288e-07 prot_P11766 [extracellular] -> 20-oxo-LTB4 [endoplasmic reticulum] + H+ [endoplasmic reticulum] + NADH [endoplasmic reticulum]
   Genes: ADH5

644. (reversible) (No1) (HMR_1131_REVNo1)
   20-oxo-LTB4 [endoplasmic reticulum] + H+ [endoplasmic reticulum] + NADH [endoplasmic reticulum] + 5.4466e-07 prot_P11766 [extracellular] -> 20-OH-LTB4 [endoplasmic reticulum] + NAD+ [endoplasmic reticulum]
   Genes: ADH5

645. (reversible) (arm) (arm_HMR_1134_REV)
   20-oxo-LTB4 + H2O + NAD+ -> pmet_HMR_1134_REV  (endoplasmic reticulum)
   Genes: ALDH3A2 or ALDH1B1 or ALDH9A1 or ALDH7A1

646. (reversible) (No1) (HMR_1134_REVNo1)
   7.9365e-05 prot_P51648 [extracellular] + pmet_HMR_1134_REV [endoplasmic reticulum] -> 20-COOH-LTB4 [endoplasmic reticulum] + 2 H+ [endoplasmic reticulum] + NADH [endoplasmic reticulum]
   Genes: ALDH3A2

647. (arm) (arm_HMR_1134)
   20-COOH-LTB4 + 2 H+ + NADH -> pmet_HMR_1134  (endoplasmic reticulum)
   Genes: ALDH3A2 or ALDH1B1 or ALDH9A1 or ALDH7A1

648. (No1) (HMR_1134No1)
   1.1574e-06 prot_P51648 [extracellular] + pmet_HMR_1134 [endoplasmic reticulum] -> 20-oxo-LTB4 [endoplasmic reticulum] + H2O [endoplasmic reticulum] + NAD+ [endoplasmic reticulum]
   Genes: ALDH3A2

649. (No2) (HMR_1134No2)
   1.1574e-06 prot_P30837 [extracellular] + pmet_HMR_1134 [endoplasmic reticulum] -> 20-oxo-LTB4 [endoplasmic reticulum] + H2O [endoplasmic reticulum] + NAD+ [endoplasmic reticulum]
   Genes: ALDH1B1

650. (No3) (HMR_1134No3)
   1.1574e-06 prot_P49189 [extracellular] + pmet_HMR_1134 [endoplasmic reticulum] -> 20-oxo-LTB4 [endoplasmic reticulum] + H2O [endoplasmic reticulum] + NAD+ [endoplasmic reticulum]
   Genes: ALDH9A1

651. (No4) (HMR_1134No4)
   1.1574e-06 prot_P49419 [extracellular] + pmet_HMR_1134 [endoplasmic reticulum] -> 20-oxo-LTB4 [endoplasmic reticulum] + H2O [endoplasmic reticulum] + NAD+ [endoplasmic reticulum]
   Genes: ALDH7A1

652. (arm) (arm_HMR_1250)
   20-COOH-LTB4 + ATP + CoA -> pmet_HMR_1250  (endoplasmic reticulum)
   Genes: ACSL4 or ACSL3 or ACSL1

653. (No1) (HMR_1250No1)
   0.0095785 prot_O60488 [extracellular] + pmet_HMR_1250 [endoplasmic reticulum] -> 20-CoA-20-oxo-LTB4 [endoplasmic reticulum] + AMP [endoplasmic reticulum] + PPi [endoplasmic reticulum]
   Genes: ACSL4

654. (reversible) (arm) (arm_HMR_1250_REV)
   20-CoA-20-oxo-LTB4 + AMP + PPi -> pmet_HMR_1250_REV  (endoplasmic reticulum)
   Genes: ACSL4 or ACSL3 or ACSL1

655. (reversible) (No1) (HMR_1250_REVNo1)
   0.00023148 prot_O60488 [extracellular] + pmet_HMR_1250_REV [endoplasmic reticulum] -> 20-COOH-LTB4 [endoplasmic reticulum] + ATP [endoplasmic reticulum] + CoA [endoplasmic reticulum]
   Genes: ACSL4

656. (reversible) (No2) (HMR_1250_REVNo2)
   0.00023148 prot_O95573 [extracellular] + pmet_HMR_1250_REV [endoplasmic reticulum] -> 20-COOH-LTB4 [endoplasmic reticulum] + ATP [endoplasmic reticulum] + CoA [endoplasmic reticulum]
   Genes: ACSL3

657. (reversible) (No3) (HMR_1250_REVNo3)
   0.00023148 prot_P33121 [extracellular] + pmet_HMR_1250_REV [endoplasmic reticulum] -> 20-COOH-LTB4 [endoplasmic reticulum] + ATP [endoplasmic reticulum] + CoA [endoplasmic reticulum]
   Genes: ACSL1

658. (No2) (HMR_1250No2)
   0.0095785 prot_O95573 [extracellular] + pmet_HMR_1250 [endoplasmic reticulum] -> 20-CoA-20-oxo-LTB4 [endoplasmic reticulum] + AMP [endoplasmic reticulum] + PPi [endoplasmic reticulum]
   Genes: ACSL3

659. (No3) (HMR_1250No3)
   0.0095785 prot_P33121 [extracellular] + pmet_HMR_1250 [endoplasmic reticulum] -> 20-CoA-20-oxo-LTB4 [endoplasmic reticulum] + AMP [endoplasmic reticulum] + PPi [endoplasmic reticulum]
   Genes: ACSL1

660. (reversible) (No2) (HMR_1134_REVNo2)
   7.9365e-05 prot_P30837 [extracellular] + pmet_HMR_1134_REV [endoplasmic reticulum] -> 20-COOH-LTB4 [endoplasmic reticulum] + 2 H+ [endoplasmic reticulum] + NADH [endoplasmic reticulum]
   Genes: ALDH1B1

661. (reversible) (No3) (HMR_1134_REVNo3)
   7.9365e-05 prot_P49189 [extracellular] + pmet_HMR_1134_REV [endoplasmic reticulum] -> 20-COOH-LTB4 [endoplasmic reticulum] + 2 H+ [endoplasmic reticulum] + NADH [endoplasmic reticulum]
   Genes: ALDH9A1

662. (reversible) (No4) (HMR_1134_REVNo4)
   7.9365e-05 prot_P49419 [extracellular] + pmet_HMR_1134_REV [endoplasmic reticulum] -> 20-COOH-LTB4 [endoplasmic reticulum] + 2 H+ [endoplasmic reticulum] + NADH [endoplasmic reticulum]
   Genes: ALDH7A1

663. (arm) (arm_HMR_1146)
   5-oxo-6-trans-LTB4 + H+ + NADPH -> pmet_HMR_1146  (cytosol)
   Genes: DHRS4 or CBR1 or CBR3

664. (No1) (HMR_1146No1)
   1.5518e-06 prot_Q9BTZ2 [extracellular] + pmet_HMR_1146 [cytosol] -> 6-trans-LTB4 [cytosol] + NADP+ [cytosol]
   Genes: DHRS4

665. (reversible) (arm) (arm_HMR_1146_REV)
   6-trans-LTB4 + NADP+ -> pmet_HMR_1146_REV  (cytosol)
   Genes: DHRS4 or CBR1 or CBR3

666. (reversible) (No1) (HMR_1146_REVNo1)
   1.1431e-06 prot_Q9BTZ2 [extracellular] + pmet_HMR_1146_REV [cytosol] -> 5-oxo-6-trans-LTB4 [cytosol] + H+ [cytosol] + NADPH [cytosol]
   Genes: DHRS4

667. (arm) (arm_HMR_1149)
   5-oxo-6-trans-LTB4 + H+ + NADPH -> pmet_HMR_1149  (cytosol)
   Genes: CYP1B1 or CYP1A1 or CYP2U1 or CYP2S1 or CYP3A7-CYP3A51P

668. (No1) (HMR_1149No1)
   2.1786e-05 prot_Q16678 [extracellular] + pmet_HMR_1149 [cytosol] -> 6,7-dihydro-5-oxo-LTB4 [cytosol] + NADP+ [cytosol]
   Genes: CYP1B1

669. (arm) (arm_HMR_1153)
   6,7-dihydro-5-oxo-LTB4 + H+ + NADPH -> pmet_HMR_1153  (cytosol)
   Genes: CYP1B1 or CYP1A1 or CYP2U1 or CYP2S1 or CYP3A7-CYP3A51P

670. (No1) (HMR_1153No1)
   2.1786e-05 prot_Q16678 [extracellular] + pmet_HMR_1153 [cytosol] -> 6,7-dihydro-LTB4 [cytosol] + NADP+ [cytosol]
   Genes: CYP1B1

671. (reversible) (arm) (arm_HMR_1153_REV)
   6,7-dihydro-LTB4 + NADP+ -> pmet_HMR_1153_REV  (cytosol)
   Genes: CYP1B1 or CYP1A1 or CYP2U1 or CYP2S1 or CYP3A7-CYP3A51P

672. (reversible) (No1) (HMR_1153_REVNo1)
   2.2694e-06 prot_Q16678 [extracellular] + pmet_HMR_1153_REV [cytosol] -> 6,7-dihydro-5-oxo-LTB4 [cytosol] + H+ [cytosol] + NADPH [cytosol]
   Genes: CYP1B1

673. (reversible) (arm) (arm_HMR_1149_REV)
   6,7-dihydro-5-oxo-LTB4 + NADP+ -> pmet_HMR_1149_REV  (cytosol)
   Genes: CYP1B1 or CYP1A1 or CYP2U1 or CYP2S1 or CYP3A7-CYP3A51P

674. (reversible) (No1) (HMR_1149_REVNo1)
   2.2694e-06 prot_Q16678 [extracellular] + pmet_HMR_1149_REV [cytosol] -> 5-oxo-6-trans-LTB4 [cytosol] + H+ [cytosol] + NADPH [cytosol]
   Genes: CYP1B1

675. (reversible) (No2) (HMR_1149_REVNo2)
   2.2694e-06 prot_P04798 [extracellular] + pmet_HMR_1149_REV [cytosol] -> 5-oxo-6-trans-LTB4 [cytosol] + H+ [cytosol] + NADPH [cytosol]
   Genes: CYP1A1

676. (reversible) (No3) (HMR_1149_REVNo3)
   2.2694e-06 prot_Q7Z449 [extracellular] + pmet_HMR_1149_REV [cytosol] -> 5-oxo-6-trans-LTB4 [cytosol] + H+ [cytosol] + NADPH [cytosol]
   Genes: CYP2U1

677. (reversible) (No4) (HMR_1149_REVNo4)
   2.2694e-06 prot_Q96SQ9 [extracellular] + pmet_HMR_1149_REV [cytosol] -> 5-oxo-6-trans-LTB4 [cytosol] + H+ [cytosol] + NADPH [cytosol]
   Genes: CYP2S1

678. (reversible) (arm) (arm_HMR_1157_REV)
   6,7-dihydro-5-oxo-LTB4 + ATP + CoA -> pmet_HMR_1157_REV  (cytosol)
   Genes: ACSL4 or ACSL3 or ACSL1

679. (reversible) (No1) (HMR_1157_REVNo1)
   0.0095785 prot_O60488 [extracellular] + pmet_HMR_1157_REV [cytosol] -> 5-oxo-12(R)-hydroxy-eicosa-(8E,10E,14Z)-trienoyl-CoA [cytosol] + AMP [cytosol] + PPi [cytosol]
   Genes: ACSL4

680. (arm) (arm_HMR_1157)
   5-oxo-12(R)-hydroxy-eicosa-(8E,10E,14Z)-trienoyl-CoA + AMP + PPi -> pmet_HMR_1157  (cytosol)
   Genes: ACSL4 or ACSL3 or ACSL1

681. (No1) (HMR_1157No1)
   0.00023148 prot_O60488 [extracellular] + pmet_HMR_1157 [cytosol] -> 6,7-dihydro-5-oxo-LTB4 [cytosol] + ATP [cytosol] + CoA [cytosol]
   Genes: ACSL4

682. (No2) (HMR_1157No2)
   0.00023148 prot_O95573 [extracellular] + pmet_HMR_1157 [cytosol] -> 6,7-dihydro-5-oxo-LTB4 [cytosol] + ATP [cytosol] + CoA [cytosol]
   Genes: ACSL3

683. (No3) (HMR_1157No3)
   0.00023148 prot_P33121 [extracellular] + pmet_HMR_1157 [cytosol] -> 6,7-dihydro-5-oxo-LTB4 [cytosol] + ATP [cytosol] + CoA [cytosol]
   Genes: ACSL1

684. (reversible) (No2) (HMR_1157_REVNo2)
   0.0095785 prot_O95573 [extracellular] + pmet_HMR_1157_REV [cytosol] -> 5-oxo-12(R)-hydroxy-eicosa-(8E,10E,14Z)-trienoyl-CoA [cytosol] + AMP [cytosol] + PPi [cytosol]
   Genes: ACSL3

685. (reversible) (No3) (HMR_1157_REVNo3)
   0.0095785 prot_P33121 [extracellular] + pmet_HMR_1157_REV [cytosol] -> 5-oxo-12(R)-hydroxy-eicosa-(8E,10E,14Z)-trienoyl-CoA [cytosol] + AMP [cytosol] + PPi [cytosol]
   Genes: ACSL1

686. (reversible) (No2) (HMR_1153_REVNo2)
   2.2694e-06 prot_P04798 [extracellular] + pmet_HMR_1153_REV [cytosol] -> 6,7-dihydro-5-oxo-LTB4 [cytosol] + H+ [cytosol] + NADPH [cytosol]
   Genes: CYP1A1

687. (reversible) (No3) (HMR_1153_REVNo3)
   2.2694e-06 prot_Q7Z449 [extracellular] + pmet_HMR_1153_REV [cytosol] -> 6,7-dihydro-5-oxo-LTB4 [cytosol] + H+ [cytosol] + NADPH [cytosol]
   Genes: CYP2U1

688. (reversible) (No4) (HMR_1153_REVNo4)
   2.2694e-06 prot_Q96SQ9 [extracellular] + pmet_HMR_1153_REV [cytosol] -> 6,7-dihydro-5-oxo-LTB4 [cytosol] + H+ [cytosol] + NADPH [cytosol]
   Genes: CYP2S1

689. (No2) (HMR_1153No2)
   2.1786e-05 prot_P04798 [extracellular] + pmet_HMR_1153 [cytosol] -> 6,7-dihydro-LTB4 [cytosol] + NADP+ [cytosol]
   Genes: CYP1A1

690. (No3) (HMR_1153No3)
   2.1786e-05 prot_Q7Z449 [extracellular] + pmet_HMR_1153 [cytosol] -> 6,7-dihydro-LTB4 [cytosol] + NADP+ [cytosol]
   Genes: CYP2U1

691. (No4) (HMR_1153No4)
   2.1786e-05 prot_Q96SQ9 [extracellular] + pmet_HMR_1153 [cytosol] -> 6,7-dihydro-LTB4 [cytosol] + NADP+ [cytosol]
   Genes: CYP2S1

692. (No2) (HMR_1149No2)
   2.1786e-05 prot_P04798 [extracellular] + pmet_HMR_1149 [cytosol] -> 6,7-dihydro-5-oxo-LTB4 [cytosol] + NADP+ [cytosol]
   Genes: CYP1A1

693. (No3) (HMR_1149No3)
   2.1786e-05 prot_Q7Z449 [extracellular] + pmet_HMR_1149 [cytosol] -> 6,7-dihydro-5-oxo-LTB4 [cytosol] + NADP+ [cytosol]
   Genes: CYP2U1

694. (No4) (HMR_1149No4)
   2.1786e-05 prot_Q96SQ9 [extracellular] + pmet_HMR_1149 [cytosol] -> 6,7-dihydro-5-oxo-LTB4 [cytosol] + NADP+ [cytosol]
   Genes: CYP2S1

695. (reversible) (No2) (HMR_1146_REVNo2)
   1.1431e-06 prot_P16152 [extracellular] + pmet_HMR_1146_REV [cytosol] -> 5-oxo-6-trans-LTB4 [cytosol] + H+ [cytosol] + NADPH [cytosol]
   Genes: CBR1

696. (reversible) (No3) (HMR_1146_REVNo3)
   1.1431e-06 prot_O75828 [extracellular] + pmet_HMR_1146_REV [cytosol] -> 5-oxo-6-trans-LTB4 [cytosol] + H+ [cytosol] + NADPH [cytosol]
   Genes: CBR3

697. (No2) (HMR_1146No2)
   1.5518e-06 prot_P16152 [extracellular] + pmet_HMR_1146 [cytosol] -> 6-trans-LTB4 [cytosol] + NADP+ [cytosol]
   Genes: CBR1

698. (No3) (HMR_1146No3)
   1.5518e-06 prot_O75828 [extracellular] + pmet_HMR_1146 [cytosol] -> 6-trans-LTB4 [cytosol] + NADP+ [cytosol]
   Genes: CBR3

699. (arm) (arm_HMR_1147)
   5-oxo-6-trans-LTB4 + H+ + NADPH -> pmet_HMR_1147  (mitochondria)
   Genes: DHRS4 or CBR1 or CBR3

700. (No1) (HMR_1147No1)
   1.5518e-06 prot_Q9BTZ2 [extracellular] + pmet_HMR_1147 [mitochondria] -> 6-trans-LTB4 [mitochondria] + NADP+ [mitochondria]
   Genes: DHRS4

701. (reversible) (arm) (arm_HMR_1147_REV)
   6-trans-LTB4 + NADP+ -> pmet_HMR_1147_REV  (mitochondria)
   Genes: DHRS4 or CBR1 or CBR3

702. (reversible) (No1) (HMR_1147_REVNo1)
   1.1431e-06 prot_Q9BTZ2 [extracellular] + pmet_HMR_1147_REV [mitochondria] -> 5-oxo-6-trans-LTB4 [mitochondria] + H+ [mitochondria] + NADPH [mitochondria]
   Genes: DHRS4

703. (arm) (arm_HMR_1150)
   5-oxo-6-trans-LTB4 + H+ + NADPH -> pmet_HMR_1150  (mitochondria)
   Genes: CYP1B1 or CYP1A1 or CYP2U1 or CYP2S1 or CYP3A7-CYP3A51P

704. (No1) (HMR_1150No1)
   2.1786e-05 prot_Q16678 [extracellular] + pmet_HMR_1150 [mitochondria] -> 6,7-dihydro-5-oxo-LTB4 [mitochondria] + NADP+ [mitochondria]
   Genes: CYP1B1

705. (arm) (arm_HMR_1154)
   6,7-dihydro-5-oxo-LTB4 + H+ + NADPH -> pmet_HMR_1154  (mitochondria)
   Genes: CYP1B1 or CYP1A1 or CYP2U1 or CYP2S1 or CYP3A7-CYP3A51P

706. (No1) (HMR_1154No1)
   2.1786e-05 prot_Q16678 [extracellular] + pmet_HMR_1154 [mitochondria] -> 6,7-dihydro-LTB4 [mitochondria] + NADP+ [mitochondria]
   Genes: CYP1B1

707. (reversible) (arm) (arm_HMR_1154_REV)
   6,7-dihydro-LTB4 + NADP+ -> pmet_HMR_1154_REV  (mitochondria)
   Genes: CYP1B1 or CYP1A1 or CYP2U1 or CYP2S1 or CYP3A7-CYP3A51P

708. (reversible) (No1) (HMR_1154_REVNo1)
   2.2694e-06 prot_Q16678 [extracellular] + pmet_HMR_1154_REV [mitochondria] -> 6,7-dihydro-5-oxo-LTB4 [mitochondria] + H+ [mitochondria] + NADPH [mitochondria]
   Genes: CYP1B1

709. (reversible) (arm) (arm_HMR_1150_REV)
   6,7-dihydro-5-oxo-LTB4 + NADP+ -> pmet_HMR_1150_REV  (mitochondria)
   Genes: CYP1B1 or CYP1A1 or CYP2U1 or CYP2S1 or CYP3A7-CYP3A51P

710. (reversible) (No1) (HMR_1150_REVNo1)
   2.2694e-06 prot_Q16678 [extracellular] + pmet_HMR_1150_REV [mitochondria] -> 5-oxo-6-trans-LTB4 [mitochondria] + H+ [mitochondria] + NADPH [mitochondria]
   Genes: CYP1B1

711. (reversible) (No2) (HMR_1150_REVNo2)
   2.2694e-06 prot_P04798 [extracellular] + pmet_HMR_1150_REV [mitochondria] -> 5-oxo-6-trans-LTB4 [mitochondria] + H+ [mitochondria] + NADPH [mitochondria]
   Genes: CYP1A1

712. (reversible) (No3) (HMR_1150_REVNo3)
   2.2694e-06 prot_Q7Z449 [extracellular] + pmet_HMR_1150_REV [mitochondria] -> 5-oxo-6-trans-LTB4 [mitochondria] + H+ [mitochondria] + NADPH [mitochondria]
   Genes: CYP2U1

713. (reversible) (No4) (HMR_1150_REVNo4)
   2.2694e-06 prot_Q96SQ9 [extracellular] + pmet_HMR_1150_REV [mitochondria] -> 5-oxo-6-trans-LTB4 [mitochondria] + H+ [mitochondria] + NADPH [mitochondria]
   Genes: CYP2S1

714. (reversible) (arm) (arm_HMR_1158_REV)
   6,7-dihydro-5-oxo-LTB4 + ATP + CoA -> pmet_HMR_1158_REV  (mitochondria)
   Genes: ACSL4 or ACSL3 or ACSL1

715. (reversible) (No1) (HMR_1158_REVNo1)
   0.0095785 prot_O60488 [extracellular] + pmet_HMR_1158_REV [mitochondria] -> 5-oxo-12(R)-hydroxy-eicosa-(8E,10E,14Z)-trienoyl-CoA [mitochondria] + AMP [mitochondria] + PPi [mitochondria]
   Genes: ACSL4

716. (arm) (arm_HMR_1158)
   5-oxo-12(R)-hydroxy-eicosa-(8E,10E,14Z)-trienoyl-CoA + AMP + PPi -> pmet_HMR_1158  (mitochondria)
   Genes: ACSL4 or ACSL3 or ACSL1

717. (No1) (HMR_1158No1)
   0.00023148 prot_O60488 [extracellular] + pmet_HMR_1158 [mitochondria] -> 6,7-dihydro-5-oxo-LTB4 [mitochondria] + ATP [mitochondria] + CoA [mitochondria]
   Genes: ACSL4

718. (No2) (HMR_1158No2)
   0.00023148 prot_O95573 [extracellular] + pmet_HMR_1158 [mitochondria] -> 6,7-dihydro-5-oxo-LTB4 [mitochondria] + ATP [mitochondria] + CoA [mitochondria]
   Genes: ACSL3

719. (No3) (HMR_1158No3)
   0.00023148 prot_P33121 [extracellular] + pmet_HMR_1158 [mitochondria] -> 6,7-dihydro-5-oxo-LTB4 [mitochondria] + ATP [mitochondria] + CoA [mitochondria]
   Genes: ACSL1

720. (arm) (arm_HMR_1161)
   5-oxo-12(R)-hydroxy-eicosa-(8E,10E,14Z)-trienoyl-CoA + O2 -> pmet_HMR_1161  (mitochondria)
   Genes: ACOX3 or ACOX1

721. (No1) (HMR_1161No1)
   12.8601 prot_O15254 [extracellular] + pmet_HMR_1161 [mitochondria] -> 5-oxo-12(R)-hydroxy-eicosa-(2E,8E,10E,14Z)-tetraenoyl-CoA [mitochondria] + H2O2 [mitochondria]
   Genes: ACOX3

722. (No1) (HMR_1163No1)
   5-oxo-12(R)-hydroxy-eicosa-(2E,8E,10E,14Z)-tetraenoyl-CoA [mitochondria] + H2O [mitochondria] + 4.9017e-08 prot_P30084 [extracellular] + 4.9017e-08 prot_P40939 [extracellular] + 4.9017e-08 prot_Q08426 [extracellular] -> 3(S),12(R)-dihydroxy-5-oxo-eicosa-(8E,10E,14Z)-trienoyl-CoA [mitochondria]
   Genes: HADHA and EHHADH and ECHS1

723. (No1) (HMR_1165No1)
   3(S),12(R)-dihydroxy-5-oxo-eicosa-(8E,10E,14Z)-trienoyl-CoA [mitochondria] + NAD+ [mitochondria] + 1.5288e-07 prot_P40939 [extracellular] + 1.5288e-07 prot_Q16836 [extracellular] + 1.5288e-07 prot_Q99714 [extracellular] -> 3,5-dioxo-12(R)-hydroxy-eicosa-(8E,10E,14Z)-trienoyl-CoA [mitochondria] + H+ [mitochondria] + NADH [mitochondria]
   Genes: HSD17B10 and HADHA and HADH

724. (No1) (HMR_1167No1)
   3,5-dioxo-12(R)-hydroxy-eicosa-(8E,10E,14Z)-trienoyl-CoA [mitochondria] + CoA [mitochondria] + 1.8769e-05 prot_P40939 [extracellular] + 1.8769e-05 prot_P42765 [extracellular] + 1.8769e-05 prot_P55084 [extracellular] -> 3-oxo-10(R)-hydroxy-octadeca-(6E,8E,12Z)-trienoyl-CoA [mitochondria] + acetyl-CoA [mitochondria]
   Genes: HADHA and HADHB and ACAA2

725. (arm) (arm_HMR_1170)
   3-oxo-10(R)-hydroxy-octadeca-(6E,8E,12Z)-trienoyl-CoA + H2O -> pmet_HMR_1170  (mitochondria)
   Genes: ACOT7 or ACOT2

726. (No1) (HMR_1170No1)
   8.4175e-07 prot_O00154 [extracellular] + pmet_HMR_1170 [mitochondria] -> 3-oxo-10(R)-hydroxy-octadeca-(6E,8E,12Z)-trienoate [mitochondria] + CoA [mitochondria] + H+ [mitochondria]
   Genes: ACOT7

727. (No2) (HMR_1170No2)
   8.4175e-07 prot_P49753 [extracellular] + pmet_HMR_1170 [mitochondria] -> 3-oxo-10(R)-hydroxy-octadeca-(6E,8E,12Z)-trienoate [mitochondria] + CoA [mitochondria] + H+ [mitochondria]
   Genes: ACOT2

728. (No2) (HMR_1161No2)
   12.8601 prot_Q15067 [extracellular] + pmet_HMR_1161 [mitochondria] -> 5-oxo-12(R)-hydroxy-eicosa-(2E,8E,10E,14Z)-tetraenoyl-CoA [mitochondria] + H2O2 [mitochondria]
   Genes: ACOX1

729. (reversible) (No2) (HMR_1158_REVNo2)
   0.0095785 prot_O95573 [extracellular] + pmet_HMR_1158_REV [mitochondria] -> 5-oxo-12(R)-hydroxy-eicosa-(8E,10E,14Z)-trienoyl-CoA [mitochondria] + AMP [mitochondria] + PPi [mitochondria]
   Genes: ACSL3

730. (reversible) (No3) (HMR_1158_REVNo3)
   0.0095785 prot_P33121 [extracellular] + pmet_HMR_1158_REV [mitochondria] -> 5-oxo-12(R)-hydroxy-eicosa-(8E,10E,14Z)-trienoyl-CoA [mitochondria] + AMP [mitochondria] + PPi [mitochondria]
   Genes: ACSL1

731. (reversible) (No2) (HMR_1154_REVNo2)
   2.2694e-06 prot_P04798 [extracellular] + pmet_HMR_1154_REV [mitochondria] -> 6,7-dihydro-5-oxo-LTB4 [mitochondria] + H+ [mitochondria] + NADPH [mitochondria]
   Genes: CYP1A1

732. (reversible) (No3) (HMR_1154_REVNo3)
   2.2694e-06 prot_Q7Z449 [extracellular] + pmet_HMR_1154_REV [mitochondria] -> 6,7-dihydro-5-oxo-LTB4 [mitochondria] + H+ [mitochondria] + NADPH [mitochondria]
   Genes: CYP2U1

733. (reversible) (No4) (HMR_1154_REVNo4)
   2.2694e-06 prot_Q96SQ9 [extracellular] + pmet_HMR_1154_REV [mitochondria] -> 6,7-dihydro-5-oxo-LTB4 [mitochondria] + H+ [mitochondria] + NADPH [mitochondria]
   Genes: CYP2S1

734. (No2) (HMR_1154No2)
   2.1786e-05 prot_P04798 [extracellular] + pmet_HMR_1154 [mitochondria] -> 6,7-dihydro-LTB4 [mitochondria] + NADP+ [mitochondria]
   Genes: CYP1A1

735. (No3) (HMR_1154No3)
   2.1786e-05 prot_Q7Z449 [extracellular] + pmet_HMR_1154 [mitochondria] -> 6,7-dihydro-LTB4 [mitochondria] + NADP+ [mitochondria]
   Genes: CYP2U1

736. (No4) (HMR_1154No4)
   2.1786e-05 prot_Q96SQ9 [extracellular] + pmet_HMR_1154 [mitochondria] -> 6,7-dihydro-LTB4 [mitochondria] + NADP+ [mitochondria]
   Genes: CYP2S1

737. (No2) (HMR_1150No2)
   2.1786e-05 prot_P04798 [extracellular] + pmet_HMR_1150 [mitochondria] -> 6,7-dihydro-5-oxo-LTB4 [mitochondria] + NADP+ [mitochondria]
   Genes: CYP1A1

738. (No3) (HMR_1150No3)
   2.1786e-05 prot_Q7Z449 [extracellular] + pmet_HMR_1150 [mitochondria] -> 6,7-dihydro-5-oxo-LTB4 [mitochondria] + NADP+ [mitochondria]
   Genes: CYP2U1

739. (No4) (HMR_1150No4)
   2.1786e-05 prot_Q96SQ9 [extracellular] + pmet_HMR_1150 [mitochondria] -> 6,7-dihydro-5-oxo-LTB4 [mitochondria] + NADP+ [mitochondria]
   Genes: CYP2S1

740. (reversible) (No2) (HMR_1147_REVNo2)
   1.1431e-06 prot_P16152 [extracellular] + pmet_HMR_1147_REV [mitochondria] -> 5-oxo-6-trans-LTB4 [mitochondria] + H+ [mitochondria] + NADPH [mitochondria]
   Genes: CBR1

741. (reversible) (No3) (HMR_1147_REVNo3)
   1.1431e-06 prot_O75828 [extracellular] + pmet_HMR_1147_REV [mitochondria] -> 5-oxo-6-trans-LTB4 [mitochondria] + H+ [mitochondria] + NADPH [mitochondria]
   Genes: CBR3

742. (No2) (HMR_1147No2)
   1.5518e-06 prot_P16152 [extracellular] + pmet_HMR_1147 [mitochondria] -> 6-trans-LTB4 [mitochondria] + NADP+ [mitochondria]
   Genes: CBR1

743. (No3) (HMR_1147No3)
   1.5518e-06 prot_O75828 [extracellular] + pmet_HMR_1147 [mitochondria] -> 6-trans-LTB4 [mitochondria] + NADP+ [mitochondria]
   Genes: CBR3

744. (arm) (arm_HMR_1148)
   5-oxo-6-trans-LTB4 + H+ + NADPH -> pmet_HMR_1148  (peroxisome)
   Genes: DHRS4 or CBR1 or CBR3

745. (No1) (HMR_1148No1)
   1.5518e-06 prot_Q9BTZ2 [extracellular] + pmet_HMR_1148 [peroxisome] -> 6-trans-LTB4 [peroxisome] + NADP+ [peroxisome]
   Genes: DHRS4

746. (reversible) (arm) (arm_HMR_1148_REV)
   6-trans-LTB4 + NADP+ -> pmet_HMR_1148_REV  (peroxisome)
   Genes: DHRS4 or CBR1 or CBR3

747. (reversible) (No1) (HMR_1148_REVNo1)
   1.1431e-06 prot_Q9BTZ2 [extracellular] + pmet_HMR_1148_REV [peroxisome] -> 5-oxo-6-trans-LTB4 [peroxisome] + H+ [peroxisome] + NADPH [peroxisome]
   Genes: DHRS4

748. (arm) (arm_HMR_1152)
   5-oxo-6-trans-LTB4 + H+ + NADPH -> pmet_HMR_1152  (peroxisome)
   Genes: CYP1B1 or CYP1A1 or CYP2U1 or CYP2S1 or CYP3A7-CYP3A51P

749. (No1) (HMR_1152No1)
   2.1786e-05 prot_Q16678 [extracellular] + pmet_HMR_1152 [peroxisome] -> 6,7-dihydro-5-oxo-LTB4 [peroxisome] + NADP+ [peroxisome]
   Genes: CYP1B1

750. (arm) (arm_HMR_1156)
   6,7-dihydro-5-oxo-LTB4 + H+ + NADPH -> pmet_HMR_1156  (peroxisome)
   Genes: CYP1B1 or CYP1A1 or CYP2U1 or CYP2S1 or CYP3A7-CYP3A51P

751. (No1) (HMR_1156No1)
   2.1786e-05 prot_Q16678 [extracellular] + pmet_HMR_1156 [peroxisome] -> 6,7-dihydro-LTB4 [peroxisome] + NADP+ [peroxisome]
   Genes: CYP1B1

752. (reversible) (arm) (arm_HMR_1156_REV)
   6,7-dihydro-LTB4 + NADP+ -> pmet_HMR_1156_REV  (peroxisome)
   Genes: CYP1B1 or CYP1A1 or CYP2U1 or CYP2S1 or CYP3A7-CYP3A51P

753. (reversible) (No1) (HMR_1156_REVNo1)
   2.2694e-06 prot_Q16678 [extracellular] + pmet_HMR_1156_REV [peroxisome] -> 6,7-dihydro-5-oxo-LTB4 [peroxisome] + H+ [peroxisome] + NADPH [peroxisome]
   Genes: CYP1B1

754. (reversible) (arm) (arm_HMR_1152_REV)
   6,7-dihydro-5-oxo-LTB4 + NADP+ -> pmet_HMR_1152_REV  (peroxisome)
   Genes: CYP1B1 or CYP1A1 or CYP2U1 or CYP2S1 or CYP3A7-CYP3A51P

755. (reversible) (No1) (HMR_1152_REVNo1)
   2.2694e-06 prot_Q16678 [extracellular] + pmet_HMR_1152_REV [peroxisome] -> 5-oxo-6-trans-LTB4 [peroxisome] + H+ [peroxisome] + NADPH [peroxisome]
   Genes: CYP1B1

756. (reversible) (No2) (HMR_1152_REVNo2)
   2.2694e-06 prot_P04798 [extracellular] + pmet_HMR_1152_REV [peroxisome] -> 5-oxo-6-trans-LTB4 [peroxisome] + H+ [peroxisome] + NADPH [peroxisome]
   Genes: CYP1A1

757. (reversible) (No3) (HMR_1152_REVNo3)
   2.2694e-06 prot_Q7Z449 [extracellular] + pmet_HMR_1152_REV [peroxisome] -> 5-oxo-6-trans-LTB4 [peroxisome] + H+ [peroxisome] + NADPH [peroxisome]
   Genes: CYP2U1

758. (reversible) (No4) (HMR_1152_REVNo4)
   2.2694e-06 prot_Q96SQ9 [extracellular] + pmet_HMR_1152_REV [peroxisome] -> 5-oxo-6-trans-LTB4 [peroxisome] + H+ [peroxisome] + NADPH [peroxisome]
   Genes: CYP2S1

759. (reversible) (arm) (arm_HMR_1160_REV)
   6,7-dihydro-5-oxo-LTB4 + ATP + CoA -> pmet_HMR_1160_REV  (peroxisome)
   Genes: ACSL4 or ACSL3 or ACSL1

760. (reversible) (No1) (HMR_1160_REVNo1)
   0.0095785 prot_O60488 [extracellular] + pmet_HMR_1160_REV [peroxisome] -> 5-oxo-12(R)-hydroxy-eicosa-(8E,10E,14Z)-trienoyl-CoA [peroxisome] + AMP [peroxisome] + PPi [peroxisome]
   Genes: ACSL4

761. (arm) (arm_HMR_1160)
   5-oxo-12(R)-hydroxy-eicosa-(8E,10E,14Z)-trienoyl-CoA + AMP + PPi -> pmet_HMR_1160  (peroxisome)
   Genes: ACSL4 or ACSL3 or ACSL1

762. (No1) (HMR_1160No1)
   0.00023148 prot_O60488 [extracellular] + pmet_HMR_1160 [peroxisome] -> 6,7-dihydro-5-oxo-LTB4 [peroxisome] + ATP [peroxisome] + CoA [peroxisome]
   Genes: ACSL4

763. (No2) (HMR_1160No2)
   0.00023148 prot_O95573 [extracellular] + pmet_HMR_1160 [peroxisome] -> 6,7-dihydro-5-oxo-LTB4 [peroxisome] + ATP [peroxisome] + CoA [peroxisome]
   Genes: ACSL3

764. (No3) (HMR_1160No3)
   0.00023148 prot_P33121 [extracellular] + pmet_HMR_1160 [peroxisome] -> 6,7-dihydro-5-oxo-LTB4 [peroxisome] + ATP [peroxisome] + CoA [peroxisome]
   Genes: ACSL1

765. (arm) (arm_HMR_1162)
   5-oxo-12(R)-hydroxy-eicosa-(8E,10E,14Z)-trienoyl-CoA + O2 -> pmet_HMR_1162  (peroxisome)
   Genes: ACOX3 or ACOX1

766. (No1) (HMR_1162No1)
   12.8601 prot_O15254 [extracellular] + pmet_HMR_1162 [peroxisome] -> 5-oxo-12(R)-hydroxy-eicosa-(2E,8E,10E,14Z)-tetraenoyl-CoA [peroxisome] + H2O2 [peroxisome]
   Genes: ACOX3

767. (No1) (HMR_1164No1)
   5-oxo-12(R)-hydroxy-eicosa-(2E,8E,10E,14Z)-tetraenoyl-CoA [peroxisome] + H2O [peroxisome] + 1.5288e-07 prot_P40939 [extracellular] + 1.5288e-07 prot_Q08426 [extracellular] + 1.5288e-07 prot_O75521 [extracellular] + 1.5288e-07 prot_P42126 [extracellular] -> 3(S),12(R)-dihydroxy-5-oxo-eicosa-(8E,10E,14Z)-trienoyl-CoA [peroxisome]
   Genes: HADHA and EHHADH and ECI1 and ECI2

768. (No1) (HMR_1166No1)
   3(S),12(R)-dihydroxy-5-oxo-eicosa-(8E,10E,14Z)-trienoyl-CoA [peroxisome] + NAD+ [peroxisome] + 1.5288e-07 prot_Q08426 [extracellular] + 1.5288e-07 prot_P09110 [extracellular] + 1.5288e-07 prot_P51659 [extracellular] -> 3,5-dioxo-12(R)-hydroxy-eicosa-(8E,10E,14Z)-trienoyl-CoA [peroxisome] + H+ [peroxisome] + NADH [peroxisome]
   Genes: ACAA1 and EHHADH and HSD17B4

769. (No1) (HMR_1168No1)
   3,5-dioxo-12(R)-hydroxy-eicosa-(8E,10E,14Z)-trienoyl-CoA [peroxisome] + CoA [peroxisome] + 1.8769e-05 prot_P09110 [extracellular] + 1.8769e-05 prot_Q9ULV0 [extracellular] -> 3-oxo-10(R)-hydroxy-octadeca-(6E,8E,12Z)-trienoyl-CoA [peroxisome] + acetyl-CoA [peroxisome]
   Genes: ACAA1 and MYO5B